One subsystem of AGORA 1.03 Fusobacterium necrophorum D12, a genome-scale metabolic model of Fusobacterium necrophorum D12: 3 reactions and 2 genes.

1. Dimethylallyltranstransferase, EC 2.5.1.1
   Dimethylallyl diphosphate + Isopentenyl diphosphate -> Geranyl diphosphate + Diphosphate  (cytosol)
   Genes: 556263.3.peg.154

2. Geranyltranstransferase, EC 2.5.1.10
   Geranyl diphosphate + Isopentenyl diphosphate -> Farnesyl diphosphate + Diphosphate  (cytosol)
   Genes: 556263.3.peg.154

3. Farnesyltranstransferase, EC 2.5.1.29
   Farnesyl diphosphate + Isopentenyl diphosphate -> 2-trans,6-trans,10-trans-geranylgeranyl diphosphate(3-) + Diphosphate  (cytosol)
   Genes: 556263.3.peg.322

Genes: 556263.3.peg.154, 556263.3.peg.322

Subsystem: Cholesterol metabolism